Path2Models BMID000000141061: Methane metabolism
Organism: Chlamydia trachomatis serovar A (strain HAR-13 / ATCC VR-571B)
12 reactions and 16 genes.
The model assigns no subsystems; reactions are grouped by the KEGG pathway of their KEGG reaction, so a group may be only a fragment of its pathway. Arrows are two-way because the pipeline did not curate directions.

1. D-fructose-1,6-bisphosphate D-glyceraldehyde-3-phosphate-lyase (glycerone-phosphate-forming), EC 4.1.2.13
   D-fructofuranose 1,6-bisphosphate(4-) ⇌ D-glyceraldehyde 3-phosphate + glycerone phosphate  (intracellular)
   Genes: CTA_0235 or MetaCyc_GJU4_226_MONOMER

2. 2-Phospho-D-glycerate 2,3-phosphomutase, EC 5.4.2.1, 5.4.2.4
   3-phospho-D-glycerate ⇌ 2-phospho-D-glycerate  (intracellular)
   Genes: CTA_0784 or MetaCyc_GJU4_763_MONOMER

3. 2-phospho-D-glycerate hydro-lyase (phosphoenolpyruvate-forming), EC 4.2.1.11
   H2O + phosphoenolpyruvate ⇌ 2-phospho-D-glycerate  (intracellular)
   Genes: CTA_0637 or MetaCyc_GJU4_618_MONOMER

4. ATP:D-fructose-6-phosphate 1-phosphotransferase, EC 2.7.1.11
   H(+) + D-fructofuranose 1,6-bisphosphate(4-) + ADP ⇌ ATP + beta-D-fructofuranose 6-phosphate(2-)  (intracellular)
   Genes: CTA_0223

5. D-Fructose-1,6-bisphosphate 1-phosphohydrolase, EC 3.1.3.11
   H2O + D-fructofuranose 1,6-bisphosphate(4-) ⇌ beta-D-fructofuranose 6-phosphate(2-) + phosphate  (intracellular)
   Genes: CTA_0223

6. (S)-malate:NAD+ oxidoreductase, EC 1.1.1.299, 1.1.1.37, 1.1.1.38
   H(+) + NADH(2-) + oxaloacetate ⇌ NAD(+) + (S)-malate  (intracellular)
   Genes: CTA_0410

7. phosphate:oxaloacetate carboxy-lyase (adding phosphate;phosphoenolpyruvate-forming), EC 4.1.1.31
   H(+) + oxaloacetate + phosphate ⇌ CO(2) + H2O + phosphoenolpyruvate  (intracellular)
   Genes: CTA_0772

8. pyruvate:ferredoxin 2-oxidoreductase (CoA-acetylating), EC 1.2.7.-, 1.2.7.1
   H(+) + CO(2) + reduced ferredoxin + acetyl-CoA(4-) ⇌ CoA + oxidized ferredoxin + pyruvate  (intracellular)
   Genes: CTA_0267 or CTA_0268 or CTA_0269 or CTA_0607

9. ATP:pyruvate,water phosphotransferase, EC 2.7.9.2
   H2O + pyruvate + ATP ⇌ 2 H(+) + AMP + phosphoenolpyruvate + phosphate  (intracellular)
   Genes: CTA_0360

10. 5,10-Methylenetetrahydrofolate:glycine hydroxymethyltransferase, EC 2.1.2.1
   (6R)-5,10-methylenetetrahydrofolate + H2O + glycine ⇌ L-serine + (6S)-5,6,7,8-tetrahydrofolate  (intracellular)
   Genes: CTA_0472 or MetaCyc_GJU4_458_MONOMER

11. 5,10-methylenetetrahydromethanopterin:glycine hydroxymethyltransferase, EC 2.1.2.-, 2.1.2.1
   H2O + glycine + 5,10-methylenetetrahydromethanopterin(3-) ⇌ L-serine + 5,6,7,8-tetrahydromethanopterin(3-)  (intracellular)
   Genes: CTA_0472

12. L-Serine:glyoxylate aminotransferase, EC 2.6.1.45
   L-serine + glyoxylate ⇌ glycine + 3-hydroxypyruvate  (intracellular)
   Genes: CTA_0472